2775506928_genes (wtscott31/megasphaera-mjr8396c-gem): palmitate biosynthesis I (type I fatty acid synthase)
Organism: Megasphaera sp. MJR8396C
40 reactions and 9 genes.

reaction | equation | compartment | EC | gene rule | PMID
Butyryl-[acyl-carrier protein]:malonyl-CoA C-acyltransferase(decarboxylating, oxoacyl- and enoyl-reducing) | H+ + NADH + But-2-enoyl-[acyl-carrier protein] → NAD + Butyryl-ACP | cytosol | 2.3.1.85, 2.3.1.86 | 2776381232 or 2776381414 or 2776381761 or 2776381762 | -
butyryl-[acyl-carrier protein]:malonyl-[acyl-carrier-protein] C-acyltransferase (decarboxylating) | H+ + Butyryl-ACP + Malonyl-acyl-carrierprotein- → CO2 + 3-Oxohexanoyl-[acp] + ACP | cytosol | 2.3.1.179, 2.3.1.41 | 2776381232 or 2776381414 or 2776381757 or 2776381760 or 2776381761 or 2776381762 | -
(3R)-3-Hydroxyhexanoyl-[acyl-carrier-protein]:NADP+ oxidoreductase | NADP + D-3-Hydroxyhexanoyl-[acp] ⇌ H+ + NADPH + 3-Oxohexanoyl-[acp] | cytosol | 2.3.1.85, 2.3.1.86 | 2776381232 or 2776381414 or 2776381760 or 2776381761 or 2776381762 | -
acetyl-CoA:[acyl-carrier-protein] S-acetyltransferase | Acetyl-CoA + ACP ⇌ CoA + Acetyl-ACP | cytosol | 2.3.1.180 | 2776381232 or 2776381414 or 2776381760 or 2776381761 or 2776381762 | -
Acyl-[acyl-carrier-protein]:malonyl-[acyl-carrier-protein] C-acyltransferase (decarboxylating) | H+ + Malonyl-acyl-carrierprotein- + Acetyl-ACP → CO2 + Acetoacetyl-ACP + ACP | cytosol | 2.3.1.179, 2.3.1.41 | 2776381232 or 2776381414 or 2776381757 or 2776381760 or 2776381761 or 2776381762 | -
(3R)-3-Hydroxybutanoyl-[acyl-carrier protein]:NADP+ oxidoreductase | NADP + (R)-3-Hydroxybutanoyl-[acyl-carrier protein] ⇌ H+ + NADPH + Acetoacetyl-ACP | cytosol | 2.3.1.85, 2.3.1.86 | 2776381232 or 2776381414 or 2776381760 or 2776381761 or 2776381762 | -
Malonyl-CoA:[acyl-carrier-protein] S-malonyltransferase | Malonyl-CoA + ACP → CoA + Malonyl-acyl-carrierprotein- | cytosol | 2.3.1.85, 2.3.1.86 | 2776381232 or 2776381414 or 2776381760 or 2776381761 or 2776381762 | -
Octanoyl-[acyl-carrier protein]:malonyl-[acyl-carrier-protein] C-acyltransferase (decarboxylating) | H+ + Octanoyl-ACP + Malonyl-acyl-carrierprotein- → CO2 + 3-oxodecanoyl-acp + ACP | cytosol | 2.3.1.179, 2.3.1.41 | 2776381232 or 2776381414 or 2776381757 or 2776381760 or 2776381761 or 2776381762 | -
(3R)-3-Hydroxydecanoyl-[acyl-carrier-protein]:NADP+ oxidoreductase | H+ + NADPH + 3-oxodecanoyl-acp → NADP + (R)-3-Hydroxydecanoyl-[acyl-carrier protein] | cytosol | 2.3.1.85, 2.3.1.86 | 2776381232 or 2776381414 or 2776381760 or 2776381761 or 2776381762 | -
(3R)-3-Hydroxybutanoyl-[acyl-carrier-protein] hydro-lyase | (R)-3-Hydroxydecanoyl-[acyl-carrier protein] ⇌ H2O + (2E)-Decenoyl-[acp] | cytosol | 2.3.1.85, 2.3.1.86 | 2776381232 or 2776381414 or 2776381760 or 2776381761 or 2776381762 | -
Decanoyl-[acyl-carrier protein]:malonyl-CoA C-acyltransferase(decarboxylating, oxoacyl- and enoyl-reducing) | H+ + NADH + (2E)-Decenoyl-[acp] → NAD + Decanoyl-ACP | cytosol | 2.3.1.85, 2.3.1.86 | 2776381232 or 2776381414 or 2776381761 or 2776381762 | -
Decanoyl-[acyl-carrier protein]:malonyl-[acyl-carrier-protein] C-acyltransferase (decarboxylating) | H+ + Decanoyl-ACP + Malonyl-acyl-carrierprotein- → CO2 + 3-oxododecanoyl-acp + ACP | cytosol | 2.3.1.179, 2.3.1.41 | 2776381232 or 2776381414 or 2776381757 or 2776381760 or 2776381761 or 2776381762 | -
(3R)-3-Hydroxydodecanoyl-[acyl-carrier-protein]:NADP+ oxidoreductase | NADP + D-3-Hydroxydodecanoyl-[acp] ⇌ H+ + NADPH + 3-oxododecanoyl-acp | cytosol | 2.3.1.85, 2.3.1.86 | 2776381232 or 2776381414 or 2776381760 or 2776381761 or 2776381762 | -
fatty-acyl-ACP hydrolase | H2O + Decanoyl-ACP → H+ + ACP + Decanoate | cytosol | 3.1.2.14 | - | -
Decanoyl-[acyl-carrier protein]:malonyl-CoA C-acyltransferase(decarboxylating, oxoacyl- and enoyl-reducing and thioester-hydrolysing) | H+ + NADPH + (2E)-Decenoyl-[acp] → NADP + Decanoyl-ACP | cytosol | 2.3.1.85, 2.3.1.86 | 2776381232 or 2776381414 or 2776381761 or 2776381762 | -
Tetradecanoyl-[acyl-carrier protein]:malonyl-[acyl-carrier-protein] C-acyltransferase (decarboxylating) | H+ + Myristoyl-ACP + Malonyl-acyl-carrierprotein- → CO2 + 3-oxohexadecanoyl-acp + ACP | cytosol | 2.3.1.179, 2.3.1.41 | 2776381232 or 2776381414 or 2776381757 or 2776381760 or 2776381761 or 2776381762 | -
(3R)-3-Hydroxypalmitoyl-[acyl-carrier-protein]:NADP+ oxidoreductase | NADP + R-3-hydroxypalmitoyl-acyl-carrierprotein- ⇌ H+ + NADPH + 3-oxohexadecanoyl-acp | cytosol | 2.3.1.85, 2.3.1.86 | 2776381232 or 2776381414 or 2776381760 or 2776381761 or 2776381762 | -
dodecanoyl-[acyl-carrier-protein]:malonyl-[acyl-carrier-protein] C-acyltransferase (decarboxylating) | H+ + Dodecanoyl-ACP + Malonyl-acyl-carrierprotein- → CO2 + 3-oxotetradecanoyl-acp + ACP | cytosol | 2.3.1.179, 2.3.1.41 | 2776381232 or 2776381414 or 2776381757 or 2776381760 or 2776381761 or 2776381762 | -
(3R)-3-Hydroxytetradecanoyl-[acyl-carrier-protein]:NADP+ oxidoreductase | NADP + HMA ⇌ H+ + NADPH + 3-oxotetradecanoyl-acp | cytosol | 2.3.1.85, 2.3.1.86 | 2776381232 or 2776381414 or 2776381760 or 2776381761 or 2776381762 | -
hexanoyl-[acyl-carrier protein]:malonyl-[acyl-carrier-protein] C-acyltransferase (decarboxylating) | H+ + Hexanoyl-ACP + Malonyl-acyl-carrierprotein- → CO2 + 3-oxooctanoyl-acp + ACP | cytosol | 2.3.1.179, 2.3.1.41 | 2776381232 or 2776381414 or 2776381757 or 2776381760 or 2776381761 or 2776381762 | -
(3R)-3-Hydroxyoctanoyl-[acyl-carrier-protein]:NADP+ oxidoreductase | NADP + (R)-3-Hydroxyoctanoyl-[acyl-carrier protein] ⇌ H+ + NADPH + 3-oxooctanoyl-acp | cytosol | 2.3.1.85, 2.3.1.86 | 2776381232 or 2776381414 or 2776381760 or 2776381761 or 2776381762 | -
Dodecanoyl-[acyl-carrier protein]:malonyl-CoA C-acyltransferase(decarboxylating, oxoacyl- and enoyl-reducing) | H+ + NADH + (2E)-Dodecenoyl-[acp] → NAD + Dodecanoyl-ACP | cytosol | 2.3.1.85, 2.3.1.86 | 2776381232 or 2776381414 or 2776381761 or 2776381762 | -
Dodecanoyl-[acyl-carrier-protein] hydrolase | H2O + Dodecanoyl-ACP → H+ + ACP + ddca | cytosol | 3.1.2.21 | 2776381937 or 2776383047 or 2776383343 | -
(3R)-3-Hydroxybutanoyl-[acyl-carrier-protein] hydro-lyase | D-3-Hydroxyhexanoyl-[acp] ⇌ H2O + (2E)-Hexenoyl-[acp] | cytosol | 2.3.1.85, 2.3.1.86 | 2776381232 or 2776381414 or 2776381760 or 2776381761 or 2776381762 | -
Hexanoyl-[acyl-carrier protein]:malonyl-CoA C-acyltransferase(decarboxylating, oxoacyl- and enoyl-reducing) | H+ + NADH + (2E)-Hexenoyl-[acp] → NAD + Hexanoyl-ACP | cytosol | 2.3.1.85, 2.3.1.86 | 2776381232 or 2776381414 or 2776381761 or 2776381762 | -
Hexanoyl-[acyl-carrier protein]:oxoacyl- and enoyl-reducing and thioester-hydrolysing) | H+ + NADPH + (2E)-Hexenoyl-[acp] → NADP + Hexanoyl-ACP | cytosol | 2.3.1.85, 2.3.1.86 | 2776381232 or 2776381414 or 2776381761 or 2776381762 | -
(3R)-3-Hydroxypalmitoyl-[acyl-carrier-protein] hydro-lyase | R-3-hydroxypalmitoyl-acyl-carrierprotein- ⇌ H2O + (2E)-Hexadecenoyl-[acp] | cytosol | 2.3.1.85, 2.3.1.86 | 2776381232 or 2776381414 or 2776381760 or 2776381761 or 2776381762 | -
Hexadecanoyl-[acyl-carrier protein]:malonyl-CoA C-acyltransferase(decarboxylating, oxoacyl- and enoyl-reducing) | H+ + NADH + (2E)-Hexadecenoyl-[acp] → NAD + hexadecanoyl-acp | cytosol | 2.3.1.85, 2.3.1.86 | 2776381232 or 2776381414 or 2776381761 or 2776381762 | -
Hexadecanoyl-[acyl-carrier protein:malonyl-CoA C-acyltransferase(decarboxylating, oxoacyl- and enoyl-reducing and thioester-hydrolysing) | H+ + NADPH + (2E)-Hexadecenoyl-[acp] → NADP + hexadecanoyl-acp | cytosol | 2.3.1.85, 2.3.1.86 | 2776381232 or 2776381414 or 2776381761 or 2776381762 | -
(3R)-3-Hydroxybutanoyl-[acyl-carrier-protein] hydro-lyase | (R)-3-Hydroxyoctanoyl-[acyl-carrier protein] → H2O + (2E)-Octenoyl-[acp] | cytosol | 2.3.1.85, 2.3.1.86 | 2776381232 or 2776381414 or 2776381760 or 2776381761 or 2776381762 | -
Octanoyl-[acyl-carrier protein]:malonyl-CoA C-acyltransferase(decarboxylating, oxoacyl- and enoyl-reducing) | H+ + NADH + (2E)-Octenoyl-[acp] → NAD + Octanoyl-ACP | cytosol | 2.3.1.85, 2.3.1.86 | 2776381232 or 2776381414 or 2776381761 or 2776381762 | -
fatty-acyl-ACP hydrolase | H2O + Octanoyl-ACP → H+ + ACP + octanoate | cytosol | 3.1.2.14 | - | -
Octanoyl-[acyl-carrier protein]:malonyl-CoA C-acyltransferase(decarboxylating, oxoacyl- and enoyl-reducing and thioester-hydrolysing) | H+ + NADPH + (2E)-Octenoyl-[acp] → NADP + Octanoyl-ACP | cytosol | 2.3.1.85, 2.3.1.86 | 2776381232 or 2776381414 or 2776381761 or 2776381762 | -
(3R)-3-Hydroxypalmitoyl-[acyl-carrier-protein] hydro-lyase | HMA ⇌ H2O + (2E)-Tetradecenoyl-[acp] | cytosol | 2.3.1.85, 2.3.1.86 | 2776381232 or 2776381414 or 2776381760 or 2776381761 or 2776381762 | -
Tetradecanoyl-[acyl-carrier protein]:malonyl-CoA C-acyltransferase(decarboxylating, oxoacyl- and enoyl-reducing) | H+ + NADH + (2E)-Tetradecenoyl-[acp] → NAD + Myristoyl-ACP | cytosol | 2.3.1.85, 2.3.1.86 | 2776381232 or 2776381414 or 2776381761 or 2776381762 | -
fatty-acyl-ACP hydrolase | H2O + Myristoyl-ACP → H+ + ACP + Myristic acid | cytosol | 3.1.2.14 | - | -
Tetradecanoyl-[acyl-carrier protein]:malonyl-CoA C-acyltransferase(decarboxylating, oxoacyl- and enoyl-reducing and thioester-hydrolysing) | H+ + NADPH + (2E)-Tetradecenoyl-[acp] → NADP + Myristoyl-ACP | cytosol | 2.3.1.85, 2.3.1.86 | 2776381232 or 2776381414 or 2776381761 or 2776381762 | -
Dodecanoyl-[acyl-carrier protein]: malonyl-CoA C-acyltransferase(decarboxylating, oxoacyl- and enoyl-reducing and thioester-hydrolysing) | H+ + NADPH + (2E)-Dodecenoyl-[acp] → NADP + Dodecanoyl-ACP | cytosol | 2.3.1.85, 2.3.1.86 | 2776381232 or 2776381414 or 2776381761 or 2776381762 | -
fatty-acyl-ACP hydrolase | H2O + Octadecanoyl-ACP → H+ + ACP + ocdca | cytosol | 3.1.2.14 | - | -
RXN-9548 | H2O + Stearoyl-[acyl-carrier protein] → H+ + ACP + ocdca | cytosol | 3.1.2.14 | - | -

Genes: 2776381232, 2776381414, 2776381761, 2776381762, 2776381760, 2776381757, 2776381937, 2776383047, 2776383343